Pantothenate and CoA biosynthesis in Rhodovulum sulfidophilum
Subsystem of KBase model GCF_001548075.1, a genome-scale metabolic model of Rhodovulum sulfidophilum. It holds 11 reactions and 10 genes.
The model file names no subsystems; reactions are grouped by the subsystem or pathway that their identifiers have in BiGG, VMH, KEGG or MetaCyc, so a group may be only a fragment of its pathway.

- CoA + apo-ACP <=> Adenosine 3-5-bisphosphate + ACP in the cytosol. CoA:apo-[acyl-carrier-protein] pantetheinephosphotransferase (EC 2.7.8.-, 2.7.8.7), encoded by NHU_RS18145.
- ATP + PAN <=> ADP + H+ + 4-phosphopantothenate in the cytosol. ATP:pantothenate 4'-phosphotransferase (EC 2.7.1.33), encoded by NHU_RS06360.
- CTP + L-Cysteine + 4-phosphopantothenate => PPi + CMP + 2 H+ + (R)-4'-Phosphopantothenoyl-L-cysteine in the cytosol. (R)-4'-Phosphopantothenate:L-cysteine ligase (EC 6.3.2.5), encoded by NHU_RS03600.
- H+ + (R)-4'-Phosphopantothenoyl-L-cysteine => CO2 + Phosphopantetheine in the cytosol. N-[(R)-4'-Phosphopantothenoyl]-L-cysteine carboxy-lyase (EC 4.1.1.36), encoded by NHU_RS03600.
- ATP + Phosphopantetheine <=> PPi + Dephospho-CoA in the cytosol. ATP:pantetheine-4'-phosphate adenylyltransferase (EC 2.7.7.3), encoded by NHU_RS11475.
- ATP + Dephospho-CoA => ADP + CoA + H+ in the cytosol. ATP:dephospho-CoA 3'-phosphotransferase (EC 2.7.1.24), encoded by NHU_RS19155.
- ATP + L-Cysteine + 4-phosphopantothenate => PPi + AMP + 2 H+ + (R)-4'-Phosphopantothenoyl-L-cysteine in the cytosol. (R)-4'-Phosphopantothenate:L-cysteine ligase (EC 6.3.2.5, 6.3.2.51), encoded by NHU_RS03600.
- NADP + Pantoate <=> NADPH + H+ + 2-Dehydropantoate in the cytosol. (R)-Pantoate:NADP+ 2-oxidoreductase (EC 1.1.1.169), encoded by (NHU_RS04575 and NHU_RS07170) or NHU_RS08970.
- H2O + 3-Methyl-2-oxobutanoate + 5-10-Methylenetetrahydrofolate <=> Tetrahydrofolate + 2-Dehydropantoate in the cytosol. 5,10-Methylenetetrahydrofolate:3-methyl-2-oxobutanoate hydroxymethyltransferase (EC 2.1.2.11), encoded by NHU_RS15890.
- NADPH + H+ + ALCTT <=> NADP + 2,3-Dihydroxy-isovalerate in the cytosol. 2,3-Dihydroxy-3-methylbutanoate:NADP+ oxidoreductase (isomerizing) (EC 1.1.1.86), encoded by NHU_RS04575 and NHU_RS07170.
- 2,3-Dihydroxy-isovalerate => H2O + 3-Methyl-2-oxobutanoate in the cytosol. 2,3-Dihydroxy-3-methylbutanoate hydro-lyase (EC 4.2.1.9), encoded by NHU_RS08200.